Reactions with no subsystem in an organism or community that the file does not name (part 2 of 3)
Subsystem of Burkholderia_SEED_model (YongNie-PKU/GSMM-models), a genome-scale metabolic model of an organism or community that the file does not name. It holds 452 reactions and 480 genes.

141. 6-methyl-trans-oct-2-enoyl-ACP:NAD+ oxidoreductase (A-specific), EC 1.3.1.0
   NADH + H+ + 6-methyl-trans-oct-2-enoyl-ACP => NAD + 6-methyl-octanoyl-ACP  (cytosol_0)
   Genes: ABE35591.1 or ABE35977.1 or ABE31320.1

142. 3-Oxooctodecanoyl-ACP:malonyl-[acyl-carrier-protein] C-acyltransferase (decarboxylating), EC 2.3.1.0
   hexadecanoyl-acp + Malonyl-acyl-carrierprotein- => CO2 + ACP + 3-Oxooctodecanoyl-ACP  (cytosol_0)
   Genes: (ABE31874.1 or ABE36321.1) and ABE31870.1

143. 3-Hydroxyoctodecanoyl-ACP:NADP+ oxidoreductase, EC 1.1.1.0
   NADPH + H+ + 3-Oxooctodecanoyl-ACP <=> NADP + 3-Hydroxyoctodecanoyl-ACP  (cytosol_0)
   Genes: ABE33256.1 or ABE36219.1 or ABE29619.1 or ABE30216.1 or ABE29400.1

144. 8-methyl-nonanoyl-ACP:malonyl-[acyl-carrier-protein] C-acyltransferase (decarboxylating), EC 2.3.1.0
   Malonyl-acyl-carrierprotein- + 8-methyl-nonanoyl-ACP => CO2 + ACP + 10-methyl-3-oxo-undecanoyl-ACP  (cytosol_0)
   Genes: ABE31870.1 and (ABE36321.1 or ABE31874.1)

145. 10-methyl-3-oxo-undecanoyl-ACP:NADP+ oxidoreductase, EC 1.1.1.0
   NADPH + H+ + 10-methyl-3-oxo-undecanoyl-ACP <=> NADP + 10-methyl-3-hydroxy-undecanoyl-ACP  (cytosol_0)
   Genes: ABE30216.1 or ABE29619.1 or ABE29400.1 or ABE36219.1 or ABE33256.1

146. 10-methyl-undecanoyl-ACP:malonyl-[acyl-carrier-protein] C-acyltransferase (decarboxylating), EC 2.3.1.0
   Malonyl-acyl-carrierprotein- + 10-methyl-undecanoyl-ACP => CO2 + ACP + 12-methyl-3-oxo-tridecanoyl-ACP  (cytosol_0)
   Genes: (ABE36321.1 or ABE31874.1) and ABE31870.1

147. 12-methyl-3-oxo-tridecanoyl-ACP:NADP+ oxidoreductase, EC 1.1.1.0
   NADPH + H+ + 12-methyl-3-oxo-tridecanoyl-ACP <=> NADP + 12-methyl-3-hydroxy-tridecanoyl-ACP  (cytosol_0)
   Genes: ABE33256.1 or ABE36219.1 or ABE29400.1 or ABE29619.1 or ABE30216.1

148. 5-methyl-3-oxo-hexanoyl-ACP:NADP+ oxidoreductase, EC 1.1.1.0
   NADPH + H+ + 5-methyl-3-oxo-hexanoyl-ACP <=> NADP + 5-methyl-3-hydroxy-hexanoyl-ACP  (cytosol_0)
   Genes: ABE29400.1 or ABE29619.1 or ABE30216.1 or ABE36219.1 or ABE33256.1

149. 5-methyl-3-hydroxy-hexanoyl-ACP hydro-lyase, EC 4.2.1.0
   5-methyl-3-hydroxy-hexanoyl-ACP => H2O + 5-methyl-trans-hex-2-enoyl-ACP  (cytosol_0)
   Genes: unknown gene

150. 5-methyl-trans-hex-2-enoyl-ACP:NAD+ oxidoreductase (A-specific), EC 1.3.1.0
   NADH + H+ + 5-methyl-trans-hex-2-enoyl-ACP => NAD + 5-methyl-hexanoyl-ACP  (cytosol_0)
   Genes: ABE35591.1 or ABE31320.1 or ABE35977.1

151. 4-methyl-3-oxo-pentanoyl-ACP:NADP+ oxidoreductase, EC 1.1.1.0
   NADPH + H+ + 4-methyl-3-oxo-pentanoyl-ACP <=> NADP + 4-methyl-3-hydroxy-pentanoyl-ACP  (cytosol_0)
   Genes: ABE29619.1 or ABE30216.1 or ABE29400.1 or ABE33256.1 or ABE36219.1

152. 4-methyl-3-oxo-hexanoyl-ACP:NADP+ oxidoreductase, EC 1.1.1.0
   NADPH + H+ + 4-methyl-3-oxo-hexanoyl-ACP <=> NADP + 4-methyl-3-hydroxy-hexanoyl-ACP  (cytosol_0)
   Genes: ABE29400.1 or ABE29619.1 or ABE30216.1 or ABE33256.1 or ABE36219.1

153. 4-methyl-3-hydroxy-hexanoyl-ACP hydro-lyase, EC 4.2.1.0
   4-methyl-3-hydroxy-hexanoyl-ACP => 4-methyl-trans-hex-2-enoyl-ACP + H2O  (cytosol_0)
   Genes: unknown gene

154. 4-methyl-trans-hex-2-enoyl-ACP:NAD+ oxidoreductase (A-specific), EC 1.3.1.0
   NADH + H+ + 4-methyl-trans-hex-2-enoyl-ACP => NAD + 4-methyl-hexanoyl-ACP  (cytosol_0)
   Genes: ABE35591.1 or ABE31320.1 or ABE35977.1

155. citrate hydroxymutase, EC 4.2.1.3
   Citrate <=> Isocitrate  (cytosol_0)
   Genes: ABE33092.1 and ABE34431.1 and ABE33092.1 and unknown genes

156. carbamate hydro-lyase, EC 4.2.1.104
   H2O + Cyanate => Carbamate  (cytosol_0)
   Genes: ABE35401.1 or ABE36371.1

157. DNA replication
   => DNA replication  (cytosol_0)
   Genes: ABE32355.1 and unknown gene and ABE28541.1 and unknown gene and ABE28540.1 and ABE29691.1 and ABE28539.1 and unknown gene and ABE28893.1 and ABE31281.1 and ABE29498.1 and unknown gene and ABE30139.1 and unknown gene and ABE31973.1 and ABE30707.1 and unknown gene and ABE30609.1 and ABE32882.1 and unknown genes and ABE31616.1 and unknown gene

158. aminopeptidase, EC 3.4.13.18
   H2O + gly-asp-L <=> Glycine + L-Aspartate  (cytosol_0)
   Genes: (ABE31275.1 or ABE35677.1 or ABE29558.1) or ABE29350.1 or ABE34544.1 or ABE32023.1 or ABE32100.1 or ABE32100.1

159. Gly-Phe aminopeptidase, EC 3.4.11.2
   H2O + Gly-Phe <=> Glycine + L-Phenylalanine  (cytosol_0)
   Genes: (ABE31275.1 or ABE35677.1 or ABE29558.1) or ABE29350.1 or ABE34544.1 or ABE32023.1 or ABE32100.1 or ABE32100.1

160. aminopeptidase, EC 3.4.13.18
   H2O + L-alanylglycine <=> Glycine + L-Alanine  (cytosol_0)
   Genes: (ABE31275.1 or ABE35677.1 or ABE29558.1) or ABE29350.1 or ABE34544.1 or ABE32023.1 or ABE32100.1 or ABE32100.1

161. Gly-Try aminopeptidase, EC 3.4.11.2
   H2O + Gly-Tyr <=> Glycine + L-Tyrosine  (cytosol_0)
   Genes: (ABE35677.1 or ABE29558.1 or ABE31275.1) or ABE29350.1 or ABE34544.1 or ABE32023.1 or ABE32100.1 or ABE32100.1

162. aminopeptidase, EC 3.4.13.18
   H2O + Gly-Gln <=> Glycine + L-Glutamine  (cytosol_0)
   Genes: (ABE31275.1 or ABE29558.1 or ABE35677.1) or ABE29350.1 or ABE34544.1 or ABE32023.1 or ABE32100.1 or ABE32100.1

163. Gly-Cys aminopeptidase, EC 3.4.11.2
   H2O + Gly-Cys <=> Glycine + L-Cysteine  (cytosol_0)
   Genes: (ABE35677.1 or ABE29558.1 or ABE31275.1) or ABE29350.1 or ABE34544.1 or ABE32023.1 or ABE32100.1 or ABE32100.1

164. methionyl aminopeptidase
   H2O + gly-glu-L <=> L-Glutamate + Glycine  (cytosol_0)
   Genes: (ABE35677.1 or ABE29558.1 or ABE31275.1) or ABE29350.1 or ABE34544.1 or ABE32023.1 or ABE32100.1 or ABE32100.1

165. 10-Formyltetrahydrofolate:L-glutamate ligase (ADP-forming), EC 6.3.2.12, 6.3.2.17
   ATP + L-Glutamate + 10-Formyltetrahydrofolate => ADP + Phosphate + H+ + 10-Formyl-THF-L-glutamate  (cytosol_0)
   Genes: ABE33118.1 and ABE33118.1

166. methionyl aminopeptidase
   H2O + ala-L-glu-L <=> L-Glutamate + L-Alanine  (cytosol_0)
   Genes: (ABE31275.1 or ABE29558.1 or ABE35677.1) or ABE29350.1 or ABE34544.1 or ABE32023.1 or ABE32100.1 or ABE32100.1

167. 4-Hydroxy-L-glutamate:2-oxoglutarate aminotransferase, EC 2.6.1.23
   2-Oxoglutarate + 4-Hydroxy-L-glutamate <=> L-Glutamate + 4-Hydroxy-2-oxoglutarate  (cytosol_0)
   Genes: ABE28566.1 or ABE31482.1 or ABE33176.1 or ABE31467.1 or ABE28697.1 or ABE35699.1 or ABE35258.1 or ABE31548.1 or ABE29798.1 or ABE29825.1 or ABE34783.1 or ABE35194.1

168. gamma glutamyltranspeptidase family protein, EC 2.3.2.2
   L-Glutamate + H+ + L-3-Cyanoalanine => H2O + CO2 + gamma-Glutamyl-3-aminopropiononitrile  (cytosol_0)
   Genes: ABE35322.1 or ABE34905.1 or ABE31645.1 or ABE32290.1

169. ATP:L-glutamate 1-phosphotransferase, EC 2.7.2.13
   ATP + L-Glutamate + H+ <=> ADP + L-Glutamyl 1-phosphate  (cytosol_0)
   Genes: ABE32245.1

170. methionyl aminopeptidase
   H2O + ala-L-Thr-L <=> L-Alanine + L-Threonine  (cytosol_0)
   Genes: (ABE31275.1 or ABE29558.1 or ABE35677.1) or ABE29350.1 or ABE34544.1 or ABE32023.1 or ABE32100.1 or ABE32100.1

171. aminopeptidase, EC 3.4.13.18
   H2O + Ala-Gln <=> L-Alanine + L-Glutamine  (cytosol_0)
   Genes: (ABE31275.1 or ABE29558.1 or ABE35677.1) or ABE29350.1 or ABE34544.1 or ABE32023.1 or ABE32100.1 or ABE32100.1

172. aminopeptidase, EC 3.4.13.18
   H2O + ala-L-asp-L <=> L-Alanine + L-Aspartate  (cytosol_0)
   Genes: (ABE35677.1 or ABE29558.1 or ABE31275.1) or ABE29350.1 or ABE34544.1 or ABE32023.1 or ABE32100.1 or ABE32100.1

173. aminopeptidase, EC 3.4.13.18
   H2O + Ala-His <=> L-Alanine + L-Histidine  (cytosol_0)
   Genes: (ABE31275.1 or ABE29558.1 or ABE35677.1) or ABE29350.1 or ABE34544.1 or ABE32023.1 or ABE32100.1 or ABE32100.1

174. methionyl aminopeptidase
   H2O + H+ + met-L-ala-L <=> L-Alanine + L-Methionine  (cytosol_0)
   Genes: (ABE31275.1 or ABE35677.1 or ABE29558.1) or ABE29350.1 or ABE34544.1 or ABE32023.1 or ABE32100.1 or ABE32100.1

175. aminopeptidase, EC 3.4.13.18
   H2O + Gly-Met <=> Glycine + L-Methionine  (cytosol_0)
   Genes: (ABE35677.1 or ABE29558.1 or ABE31275.1) or ABE29350.1 or ABE34544.1 or ABE32023.1 or ABE32100.1 or ABE32100.1

176. Gly-Leu aminopeptidase, EC 3.4.11.2
   H2O + Gly-Leu <=> Glycine + L-Leucine  (cytosol_0)
   Genes: (ABE29558.1 or ABE35677.1 or ABE31275.1) or ABE29350.1 or ABE34544.1 or ABE32023.1 or ABE32100.1 or ABE32100.1

177. Glycodeoxycholate amidohydrolase, EC 3.5.1.24
   H2O + Glycodeoxycholate <=> Glycine + Deoxycholate  (cytosol_0)
   Genes: ABE32188.1 or ABE36257.1

178. methionyl aminopeptidase
   H2O + gly-asn-L <=> Glycine + L-Asparagine  (cytosol_0)
   Genes: (ABE31275.1 or ABE29558.1 or ABE35677.1) or ABE29350.1 or ABE34544.1 or ABE32023.1 or ABE32100.1 or ABE32100.1

179. Taurodeoxycholate amidohydrolase, EC 3.5.1.24
   H2O + Taurodeoxycholate <=> Taurine + Deoxycholate  (cytosol_0)
   Genes: ABE36257.1 or ABE32188.1

180. N(alpha)-Benzyloxycarbonyl-L-leucine urethanehydrolase, EC 3.5.1.64
   H2O + H+ + N(alpha)-Benzyloxycarbonyl-L-leucine <=> CO2 + L-Leucine + Phenylcarbinol  (cytosol_0)
   Genes: ABE30036.1

181. L-Histidinol:NAD+ oxidoreductase, EC 1.1.1.23
   H2O + 2 NAD + L-Histidinol <=> 2 NADH + 3 H+ + L-Histidine  (cytosol_0)
   Genes: ABE32535.1

182. thiazole phosphate synthesis
   ATP + L-Tyrosine + L-Cysteine + 1-deoxy-D-xylulose5-phosphate => H2O + CO2 + PPi + AMP + L-Alanine + 2 H+ + 4-Methyl-5--2-phosphoethyl-thiazole + 4-Hydroxy-benzylalcohol  (cytosol_0)
   Genes: (ABE34412.1 or ABE36049.1 or ABE34511.1) and unknown gene and ABE32549.1 and unknown genes

183. L phenylalanine tetrahydrobiopterin oxygen oxidoreductase4 hydroxylating, EC 1.14.16.1
   O2 + L-Phenylalanine + Tetrahydrobiopterin => L-Tyrosine + 4a-Hydroxytetrahydrobiopterin  (cytosol_0)
   Genes: ABE32916.1

184. 4a-hydroxytetrahydrobiopterin hydro-lyase, EC 4.2.1.96
   4a-Hydroxytetrahydrobiopterin <=> H2O + Dihydrobiopterin  (cytosol_0)
   Genes: ABE32917.1 or ABE33562.1

185. ATP:guanidinoethyyl-methyl-phosphate phosphotransferase, EC 2.7.3.7
   ATP + Guanidinoethyl methyl phosphate <=> ADP + H+ + N'-Phosphoguanidinoethyl methyl phosphate  (cytosol_0)
   Genes: ABE31680.1

186. Sulfate adenyltransferase
   H2O + ATP + GTP + Sulfate <=> Phosphate + PPi + GDP + H+ + APS  (cytosol_0)
   Genes: ABE29327.1 and ABE29328.1

187. AMP sulfite thioredoxin disulfide oxidoreductaseadenosine 5 phosphosulfate forming, EC 1.8.4.10
   APS + trdrd => AMP + H+ + Sulfite + trdox  (cytosol_0)
   Genes: ABE29326.1 and unknown gene

188. O-Succinylbenzoyl-CoA 1,4-dihydroxy-2-naphthoate-lyase, EC 4.1.3.36
   Succinylbenzoyl-CoA => CoA + 1-4-Dihydroxy-2-naphthoate  (cytosol_0)
   Genes: ABE28729.1 or ABE36191.1 or ABE30206.1

189. Lysophospholipase L1 (2-acylglycerophosphoethanolamine, n-C16:1) (periplasm), EC 3.1.1.5
   H2O + 1-Acyl-sn-glycero-3-phosphoethanolamine hexadec-9-enoyl <=> H+ + Glycerophosphoethanolamine + hexadecenoate  (cytosol_0)
   Genes: ABE35396.1 or ABE31953.1

190. Lysophospholipase L2 (2-acylglycerophosphoethanolamine, n-C12:0), EC 3.1.1.5
   H2O + 2-Acyl-sn-glycero-3-phosphoethanolamine dodecanoyl <=> H+ + Glycerophosphoethanolamine + ddca  (cytosol_0)
   Genes: ABE35396.1 or ABE31953.1

191. Lysophospholipase L1 (2-acylglycerophosphoethanolamine, n-C18:1) (periplasm), EC 3.1.1.5
   H2O + L-2-Lysophosphatidylethanolamine <=> H+ + Glycerophosphoethanolamine + octadecenoate  (cytosol_0)
   Genes: ABE35396.1 or ABE31953.1

192. Lysophospholipase L2 (2-acylglycerophosphoethanolamine, n-C16:0), EC 3.1.1.5
   H2O + 2-Acyl-sn-glycero-3-phosphoethanolamine (n-C16:0) <=> H+ + Palmitate + Glycerophosphoethanolamine  (cytosol_0)
   Genes: ABE31953.1 or ABE35396.1

193. Lysophospholipase L1 (2-acylglycerophosphotidate, n-C16:0) (periplasm), EC 3.1.1.5
   H2O + 1-hexadecanoyl-sn-glycerol 3-phosphate <=> 2 H+ + Glycerol-3-phosphate + Palmitate  (cytosol_0)
   Genes: ABE31953.1 or ABE35396.1

194. Lysophospholipase L2 (2-acylglycerophosphotidate, n-C12:0), EC 3.1.1.5
   H2O + 2-dodecanoyl-sn-glycerol 3-phosphate <=> 2 H+ + Glycerol-3-phosphate + ddca  (cytosol_0)
   Genes: ABE35396.1 or ABE31953.1

195. Lysophospholipase L1 (2-acylglycerophosphotidate, n-C12:0) (periplasm), EC 3.1.1.5
   H2O + 1-dodecanoyl-sn-glycerol 3-phosphate <=> H+ + Glycerol-3-phosphate + ddca  (cytosol_0)
   Genes: ABE31953.1 or ABE35396.1

196. Lysophospholipase L2 (2-acylglycerophosphotidate, n-C18:1), EC 3.1.1.5
   H2O + 2-octadec-11-enoyl-sn-glycerol 3-phosphate <=> 2 H+ + Glycerol-3-phosphate + octadecenoate  (cytosol_0)
   Genes: ABE35396.1 or ABE31953.1

197. Lysophospholipase L1 (2-acylglycerophosphotidate, n-C18:1) (periplasm), EC 3.1.1.5
   H2O + 1-octadec-11-enoyl-sn-glycerol 3-phosphate <=> 2 H+ + Glycerol-3-phosphate + octadecenoate  (cytosol_0)
   Genes: ABE35396.1 or ABE31953.1

198. Phosphatidylglycerol synthase (n-C16:0), EC 2.7.8.5
   Glycerol-3-phosphate + CDP-1,2-dihexadecanoylglycerol <=> CMP + Phosphatidylglycerophosphate dihexadecanoyl  (cytosol_0)
   Genes: ABE31850.1

199. phosphatidylglycerol phosphate phosphatase (n-C16:0), EC 3.1.3.27
   H2O + Phosphatidylglycerophosphate dihexadecanoyl => Phosphate + H+ + Phosphatidylglycerol dihexadecanoyl  (cytosol_0)
   Genes: ABE32378.1

200. Phosphatidylglycerol synthase (n-C18:1), EC 2.7.8.5
   Glycerol-3-phosphate + CDP-1,2-dioctadec-11-enoylglycerol <=> CMP + Phosphatidylglycerophosphate dioctadec-11-enoyl  (cytosol_0)
   Genes: ABE31850.1

201. phosphatidylglycerol phosphate phosphatase (n-C18:1), EC 3.1.3.27
   H2O + Phosphatidylglycerophosphate dioctadec-11-enoyl => Phosphate + H+ + Phosphatidylglycerol dioctadec-11-enoyl  (cytosol_0)
   Genes: ABE32378.1

202. Lysophospholipase L2 (2-acylglycerophosphotidate, n-C18:0), EC 3.1.1.5
   H2O + 2-octadecanoyl-sn-glycerol 3-phosphate <=> 2 H+ + Glycerol-3-phosphate + ocdca  (cytosol_0)
   Genes: ABE31953.1 or ABE35396.1

203. Lysophospholipase L1 (2-acylglycerophosphotidate, n-C18:0) (periplasm), EC 3.1.1.5
   H2O + 1-octadecanoyl-sn-glycerol 3-phosphate <=> H+ + Glycerol-3-phosphate + ocdca  (cytosol_0)
   Genes: ABE31953.1 or ABE35396.1

204. Lysophospholipase L2 (2-acylglycerophosphotidate, n-C16:1), EC 3.1.1.5
   H2O + 2-hexadec-9-enoyl-sn-glycerol 3-phosphate <=> 2 H+ + Glycerol-3-phosphate + hexadecenoate  (cytosol_0)
   Genes: ABE31953.1 or ABE35396.1

205. glycerol-3-phosphate dehydrogenase (menaquinone-8), EC 1.1.99.5
   Glycerol-3-phosphate + Menaquinone 8 => Glycerone-phosphate + Menaquinol 8  (cytosol_0)
   Genes: ABE32295.1

206. Glycerone phosphate phosphohydrolase (alkaline optimum), EC 3.1.3.1, 3.1.3.2
   H2O + Glycerone-phosphate => Phosphate + Glycerone  (cytosol_0)
   Genes: ABE35329.1

207. fumarate reductase, EC 1.3.99.1
   Fumarate + Menaquinol 8 <=> Succinate + Menaquinone 8  (cytosol_0)
   Genes: ABE33102.1 or unknown genes and ABE33101.1 and ABE34951.1 and ABE33100.1) or (ABE33102.1 and ABE33103.1)

208. fumarate reductase, EC 1.3.99.1
   Fumarate + 2-Demethylmenaquinol 8 <=> Succinate + 2-Demethylmenaquinone 8  (cytosol_0)
   Genes: ABE33102.1 or (ABE33100.1 and ABE34951.1 and ABE33101.1 and unknown genes or (ABE33102.1 and ABE33103.1)

209. quinone reductase, EC 1.6.5.2, 1.6.5.3
   NADH + H+ + 2-Demethylmenaquinone 8 => NAD + 2-Demethylmenaquinol 8  (cytosol_0)
   Genes: ABE33162.1 or ABE30019.1 or ABE36186.1

210. Glycolate oxidase
   Glycolate + 2-Demethylmenaquinone 8 => Glyoxalate + 2-Demethylmenaquinol 8  (cytosol_0)
   Genes: (ABE30750.1 or ABE29021.1) and (ABE29019.1 or ABE30748.1) and (ABE30749.1 or ABE29020.1)

211. aldehyde dehydrogenase (glyoxylate, NAD)
   H2O + NAD + Glyoxalate <=> NADH + 2 H+ + Oxalate  (cytosol_0)
   Genes: ABE35760.1 or ABE36610.1 or ABE33447.1 or ABE33726.1 or ABE34564.1 or ABE36667.1 or ABE31136.1 or ABE34012.1 or ABE35641.1 or ABE34472.1 or ABE34979.1 or ABE29584.1 or ABE29461.1 or ABE37028.1 or ABE36972.1 or ABE34832.1 or ABE33837.1 or ABE33275.1 or ABE30244.1 or ABE29426.1 or ABE37134.1 or ABE32759.1 or ABE36877.1 or ABE34948.1 or ABE29390.1 or ABE28560.1

212. Glycolate oxidase
   Glycolate + Ubiquinone-8 <=> Glyoxalate + Ubiquinol-8  (cytosol_0)
   Genes: (ABE29021.1 or ABE30750.1) and (ABE30748.1 or ABE29019.1) and (ABE29020.1 or ABE30749.1)

213. S-adenosylmethione:2-demethylmenaquinone methyltransferase
   2-Demethylmenaquinone 8 + S-Adenosyl-L-methionine => S-Adenosyl-homocysteine + H+ + Menaquinone 8  (cytosol_0)
   Genes: unknown gene

214. S Adenosyl L methionine 2 3 carboxy 3 aminopropyl L histidine methyltransferase, EC 2.1.1.98
   S-Adenosyl-L-methionine + 2-(3-Carboxy-3-aminopropyl)-L-histidine <=> S-Adenosyl-homocysteine + H+ + 2-[3-Carboxy-3-(methylammonio)propyl]-L-histidine  (cytosol_0)
   Genes: ABE33336.1 or ABE37185.1 or ABE37186.1 or ABE33337.1

215. S-Adenosyl-L-methionine:calmodulin-L-lysine N6-methyltransferase, EC 2.1.1.60
   S-Adenosyl-L-methionine + Calmodulin L-lysine <=> S-Adenosyl-homocysteine + H+ + Calmodulin N6-methyl-L-lysine  (cytosol_0)
   Genes: ABE31975.1

216. S Adenosyl L methionine unsaturated phospholipid methyltransferase methenylating, EC 2.1.1.16
   S-Adenosyl-L-methionine + Phospholipid olefinic fatty acid <=> S-Adenosyl-homocysteine + H+ + Phospholipid methylene fatty acid  (cytosol_0)
   Genes: ABE36524.1

217. S adenosyl L methionine E prop 1 ene 1 2 3 tricarboxylate 2 O methyltransferase, EC 2.1.1.144
   S-Adenosyl-L-methionine + trans-Aconitate <=> S-Adenosyl-homocysteine + (E)-3-(Methoxycarbonyl)pent-2-enedioate  (cytosol_0)
   Genes: ABE30766.1

218. S-adenosylmethione:2-demthylmenaquinone methyltransferase (menaquinone 7)
   Menaquinone 7 + H+ + S-Adenosyl-homocysteine => S-Adenosyl-L-methionine + 2dmmq7  (cytosol_0)
   Genes: unknown gene

219. Biotin synthase, EC 2.8.1.6
   S-Adenosyl-L-methionine + S + Dethiobiotin => L-Methionine + H+ + BIOT + 5'-Deoxyadenosine  (cytosol_0)
   Genes: ABE28734.1

220. Biotin:apo-[propionyl-CoA:carbon-dioxide ligase (ADP-forming)], EC 6.3.4.10
   ATP + BIOT + Apo-[propionyl-CoA-carboxylase (ATP-hydrolysing)] <=> PPi + AMP + H+ + Holo-[propionyl-CoA-carboxylase (ATP-hydrolysing)]  (cytosol_0)
   Genes: ABE36241.1

221. Methyltransferase, EC 2.1.1.-
   S-Adenosyl-L-methionine + Tetrahydropteroyltri-L-glutamate => S-Adenosyl-homocysteine + H+ + 5-Methyltetrahydropteroyltri-L-glutamate  (cytosol_0)
   Genes: ABE34706.1

222. 1 4 dihydroxy 2 naphthoate octaprenyltransferase
   PPi + NADH + 2dmmq7 + CO2 + H+ => all-trans-Heptaprenyl diphosphate + NAD + 1-4-Dihydroxy-2-naphthoate  (cytosol_0)
   Genes: unknown gene

223. rxn12008, EC 2.5.1.-
   Isopentenyldiphosphate + all-trans-Heptaprenyl diphosphate => PPi + H+ + Farnesylfarnesylgeraniol  (cytosol_0)
   Genes: ABE32427.1

224. NADH dehydrogenase (menaquinone-8 & 0 protons), EC 1.6.5.3
   NADH + H+ + Menaquinone 8 => NAD + Menaquinol 8  (cytosol_0)
   Genes: ABE30019.1 or ABE33162.1 or ABE36186.1

225. L-Lactate dehydrogenase (menaquinone), EC 1.1.2.3
   L-Lactate + Menaquinone 8 => Pyruvate + Menaquinol 8  (cytosol_0)
   Genes: ABE35828.1 or ABE29617.1 or ABE35802.1 or ABE36152.1 or ABE30542.1

226. 2-Acetolactate pyruvate-lyase (carboxylating), EC 2.2.1.6
   TPP + ALCTT <=> Pyruvate + 2-Hydroxyethyl-ThPP  (cytosol_0)
   Genes: (ABE34840.1 or ABE29751.1 or ABE36217.1) and ABE29752.1

227. (S)-2-Aceto-2-hydroxybutanoate pyruvate-lyase (carboxylating), EC 2.2.1.6
   2-Oxobutyrate + 2-Hydroxyethyl-ThPP <=> TPP + 2-Aceto-2-hydroxybutanoate  (cytosol_0)
   Genes: ABE29752.1 and (ABE34840.1 or ABE29751.1 or ABE36217.1)

228. Glycolate oxidase
   Glycolate + Menaquinone 8 => Glyoxalate + Menaquinol 8  (cytosol_0)
   Genes: (ABE30750.1 or ABE29021.1) and (ABE30749.1 or ABE29020.1) and (ABE30748.1 or ABE29019.1)

229. Lysophospholipase L2 (2-acylglycerophosphotidate, n-C16:0), EC 3.1.1.5
   H2O + 2-hexadecanoyl-sn-glycerol 3-phosphate <=> 2 H+ + Glycerol-3-phosphate + Palmitate  (cytosol_0)
   Genes: ABE31953.1 or ABE35396.1

230. Phosphatidylglycerol synthase (n-C14:1), EC 2.7.8.5
   Glycerol-3-phosphate + CDP-1,2-ditetradec-7-enoylglycerol <=> CMP + Phosphatidylglycerophosphate ditetradec-7-enoyl  (cytosol_0)
   Genes: ABE31850.1

231. phosphatidylglycerol phosphate phosphatase (n-C14:1), EC 3.1.3.27
   H2O + Phosphatidylglycerophosphate ditetradec-7-enoyl => Phosphate + H+ + Phosphatidylglycerol ditetradec-7-enoyl  (cytosol_0)
   Genes: ABE32378.1

232. Lysophospholipase L2 (2-acylglycerophosphotidate, n-C14:0), EC 3.1.1.5
   H2O + 2-tetradecanoyl-sn-glycerol 3-phosphate <=> 2 H+ + Glycerol-3-phosphate + Myristic acid  (cytosol_0)
   Genes: ABE35396.1 or ABE31953.1

233. Lysophospholipase L1 (2-acylglycerophosphotidate, n-C16:1) (periplasm), EC 3.1.1.5
   H2O + 1-hexadec-9-enoyl-sn-glycerol 3-phosphate <=> 2 H+ + Glycerol-3-phosphate + hexadecenoate  (cytosol_0)
   Genes: ABE31953.1 or ABE35396.1

234. Lysophospholipase L1 (2-acylglycerophosphotidate, n-C14:0) (periplasm), EC 3.1.1.5
   H2O + 1-tetradecanoyl-sn-glycerol 3-phosphate <=> H+ + Glycerol-3-phosphate + Myristic acid  (cytosol_0)
   Genes: ABE35396.1 or ABE31953.1

235. Phosphatidylglycerol synthase (n-C16:1), EC 2.7.8.5
   Glycerol-3-phosphate + CDP-1,2-dihexadec-9-enoylglycerol <=> CMP + Phosphatidylglycerophosphate dihexadec-9-enoyl  (cytosol_0)
   Genes: ABE31850.1

236. phosphatidylglycerol phosphate phosphatase (n-C16:1), EC 3.1.3.27
   H2O + Phosphatidylglycerophosphate dihexadec-9-enoyl => Phosphate + H+ + Phosphatidylglycerol dihexadec-9-enoyl  (cytosol_0)
   Genes: ABE32378.1

237. Lysophospholipase L2 (2-acylglycerophosphoethanolamine, n-C14:0), EC 3.1.1.5
   H2O + 2-Acyl-sn-glycero-3-phosphoethanolamine tetradecanoyl <=> H+ + Glycerophosphoethanolamine + Myristic acid  (cytosol_0)
   Genes: ABE35396.1 or ABE31953.1

238. Lysophospholipase L2 (2-acylglycerophosphoethanolamine, n-C18:1), EC 3.1.1.5
   H2O + 2-Acyl-sn-glycero-3-phosphoethanolamine octadec-11-enoyl <=> H+ + Glycerophosphoethanolamine + octadecenoate  (cytosol_0)
   Genes: ABE35396.1 or ABE31953.1

239. Lysophospholipase L2 (2-acylglycerophosphoethanolamine, n-C18:0), EC 3.1.1.5
   H2O + 2-Acyl-sn-glycero-3-phosphoethanolamine (n-C18:0) <=> H+ + Glycerophosphoethanolamine + ocdca  (cytosol_0)
   Genes: ABE35396.1 or ABE31953.1

240. Lysophospholipase L1 (2-acylglycerophosphoethanolamine, n-C14:0) (periplasm), EC 3.1.1.5
   H2O + 1-Acyl-sn-glycero-3-phosphoethanolamine tetradecanoyl <=> H+ + Glycerophosphoethanolamine + Myristic acid  (cytosol_0)
   Genes: ABE35396.1 or ABE31953.1

241. Lysophospholipase L1 (2-acylglycerophosphoethanolamine, n-C12:0) (periplasm), EC 3.1.1.5
   H2O + 1-Acyl-sn-glycero-3-phosphoethanolamine dodecanoyl <=> H+ + Glycerophosphoethanolamine + ddca  (cytosol_0)
   Genes: ABE31953.1 or ABE35396.1

242. Lysophospholipase L1 (2-acylglycerophosphoethanolamine, n-C16:0) (periplasm), EC 3.1.1.5
   H2O + 1-Acyl-sn-glycero-3-phosphoethanolamine hexadecanoyl <=> H+ + Palmitate + Glycerophosphoethanolamine  (cytosol_0)
   Genes: ABE31953.1 or ABE35396.1

243. Lysophospholipase L1 (2-acylglycerophosphoglycerol, n-C16:0) (periplasm), EC 3.1.1.5
   H2O + 1-Acyl-sn-glycero-3-phosphoglycerol hexadecanoyl <=> H+ + Palmitate + Glycerophosphoglycerol  (cytosol_0)
   Genes: ABE31953.1 or ABE35396.1

244. Lysophospholipase L2 (2-acylglycerophosphoglycerol, n-C16:0), EC 3.1.1.5
   H2O + 2-Acyl-sn-glycero-3-phosphoglycerol hexadecanoyl <=> H+ + Palmitate + Glycerophosphoglycerol  (cytosol_0)
   Genes: ABE35396.1 or ABE31953.1

245. Glycerophosphodiester phosphodiesterase (Glycerophosphoglycerol), EC 3.1.4.46
   H2O + Glycerophosphoglycerol => H+ + Glycerol-3-phosphate + Glycerol  (cytosol_0)
   Genes: ABE28798.1 or ABE32484.1

246. Lysophospholipase L1 (2-acylglycerophosphoglycerol, n-C16:1) (periplasm), EC 3.1.1.5
   H2O + 1-Acyl-sn-glycero-3-phosphoglycerol hexadec-9-enoyl <=> H+ + Glycerophosphoglycerol + hexadecenoate  (cytosol_0)
   Genes: ABE35396.1 or ABE31953.1

247. Lysophospholipase L2 (2-acylglycerophosphoglycerol, n-C12:0), EC 3.1.1.5
   H2O + 2-Acyl-sn-glycero-3-phosphoglycerol dodecanoyl <=> H+ + ddca + Glycerophosphoglycerol  (cytosol_0)
   Genes: ABE31953.1 or ABE35396.1

248. Lysophospholipase L1 (2-acylglycerophosphoglycerol, n-C12:0) (periplasm), EC 3.1.1.5
   H2O + 1-Acyl-sn-glycero-3-phosphoglycerol dodecanoyl <=> H+ + ddca + Glycerophosphoglycerol  (cytosol_0)
   Genes: ABE35396.1 or ABE31953.1

249. Lysophospholipase L1 (2-acylglycerophosphoglycerol, n-C18:0) (periplasm), EC 3.1.1.5
   H2O + 1-Acyl-sn-glycero-3-phosphoglycerol octadecanoyl <=> H+ + ocdca + Glycerophosphoglycerol  (cytosol_0)
   Genes: ABE31953.1 or ABE35396.1

250. Lysophospholipase L2 (2-acylglycerophosphoglycerol, n-C18:0), EC 3.1.1.5
   H2O + 2-Acyl-sn-glycero-3-phosphoglycerol octadecanoyl <=> H+ + ocdca + Glycerophosphoglycerol  (cytosol_0)
   Genes: ABE31953.1 or ABE35396.1

251. Lysophospholipase L1 (2-acylglycerophosphoglycerol, n-C14:1) (periplasm), EC 3.1.1.5
   H2O + 1-Acyl-sn-glycero-3-phosphoglycerol tetradec-7-enoyl <=> H+ + Glycerophosphoglycerol + tetradecenoate  (cytosol_0)
   Genes: ABE35396.1 or ABE31953.1

252. Lysophospholipase L2 (2-acylglycerophosphoglycerol, n-C14:0), EC 3.1.1.5
   H2O + 2-Acyl-sn-glycero-3-phosphoglycerol tetradecanoyl <=> H+ + Glycerophosphoglycerol + Myristic acid  (cytosol_0)
   Genes: ABE31953.1 or ABE35396.1

253. Lysophospholipase L2 (2-acylglycerophosphoglycerol, n-C18:1), EC 3.1.1.5
   H2O + 2-Acyl-sn-glycero-3-phosphoglycerol octadec-11-enoyl <=> H+ + Glycerophosphoglycerol + octadecenoate  (cytosol_0)
   Genes: ABE35396.1 or ABE31953.1

254. Lysophospholipase L1 (2-acylglycerophosphoglycerol, n-C14:0) (periplasm), EC 3.1.1.5
   H2O + 1-Acyl-sn-glycero-3-phosphoglycerol tetradecanoyl <=> H+ + Glycerophosphoglycerol + Myristic acid  (cytosol_0)
   Genes: ABE35396.1 or ABE31953.1

255. Lysophospholipase L1 (2-acylglycerophosphoglycerol, n-C18:1) (periplasm), EC 3.1.1.5
   H2O + 1-Acyl-sn-glycero-3-phosphoglycerol octadec-11-enoyl <=> H+ + Glycerophosphoglycerol + octadecenoate  (cytosol_0)
   Genes: ABE35396.1 or ABE31953.1

256. Lysophospholipase L2 (2-acylglycerophosphoglycerol, n-C16:1), EC 3.1.1.5
   H2O + 2-Acyl-sn-glycero-3-phosphoglycerol hexadec-9-enoyl <=> H+ + Glycerophosphoglycerol + hexadecenoate  (cytosol_0)
   Genes: ABE35396.1 or ABE31953.1

257. fatty-acid--CoA ligase (hexadecenoate), peroxisomal
   ATP + CoA + hexadecenoate => PPi + AMP + Hexadecenoyl-CoA  (cytosol_0)
   Genes: ABE36664.1 or ABE30218.1 or ABE33635.1 or ABE32183.1 or ABE30185.1 or ABE36239.1 or ABE36209.1 or ABE36730.1 or ABE36746.1 or ABE33474.1 or ABE34079.1 or ABE30207.1 or ABE36326.1 or ABE36417.1 or ABE30892.1 or ABE35251.1 or ABE33257.1 or ABE32459.1 or ABE36234.1 or ABE36898.1 or ABE36267.1 or ABE36860.1 or ABE33270.1 or ABE36490.1 or ABE31785.1 or ABE34075.1 or ABE32885.1

258. Lysophospholipase L2 (2-acylglycerophosphoethanolamine, n-C16:1), EC 3.1.1.5
   H2O + 2-Acyl-sn-glycero-3-phosphoethanolamine hexadec-9-enoyl <=> H+ + Glycerophosphoethanolamine + hexadecenoate  (cytosol_0)
   Genes: ABE35396.1 or ABE31953.1

259. Lysophospholipase L1 (2-acylglycerophosphoethanolamine, n-C14:1) (periplasm), EC 3.1.1.5
   H2O + 1-Acyl-sn-glycero-3-phosphoethanolamine tetradec-7-enoyl <=> H+ + Glycerophosphoethanolamine + tetradecenoate  (cytosol_0)
   Genes: ABE31953.1 or ABE35396.1

260. fatty-acid--CoA ligase (octadecenoate)
   ATP + CoA + octadecenoate => PPi + AMP + Octadecenoyl-CoA  (cytosol_0)
   Genes: ABE34075.1 or ABE32885.1 or ABE31785.1 or ABE36490.1 or ABE36860.1 or ABE33270.1 or ABE36267.1 or ABE36234.1 or ABE36898.1 or ABE32459.1 or ABE33257.1 or ABE35251.1 or ABE30892.1 or ABE36417.1 or ABE36326.1 or ABE30207.1 or ABE34079.1 or ABE36746.1 or ABE33474.1 or ABE36730.1 or ABE36209.1 or ABE36239.1 or ABE32183.1 or ABE30185.1 or ABE33635.1 or ABE30218.1 or ABE36664.1

261. N-Acyl-D-glucosamine 6-phosphate 2-epimerase, EC 5.1.3.9
   N-Acyl-D-mannosamine 6-phosphate <=> N-Acyl-D-glucosamine 6-phosphate  (cytosol_0)
   Genes: ABE31292.1 or ABE33262.1 or ABE36205.1 or ABE33617.1 or ABE29448.1

262. N-Acyl-D-glucosamine 2-epimerase, EC 5.1.3.8
   N-Acyl-D-glucosamine <=> N-Acyl-D-mannosamine  (cytosol_0)
   Genes: ABE31040.1

263. Deoxylimonate A-ring-lactonohydrolase, EC 3.1.1.46
   H2O + Deoxylimonate <=> H+ + Deoxylimononic acid D-ring-lactone  (cytosol_0)
   Genes: ABE35396.1 or ABE31953.1

264. Methylenediurea aminohydrolase, EC 3.5.3.21
   H2O + Methylenediurea <=> NH3 + N-(Carboxyaminomethyl)urea  (cytosol_0)
   Genes: ABE37180.1 or ABE32364.1 or ABE33342.1 or ABE31037.1

265. N-(Carboxyaminomethyl)urea aminohydrolase, EC 3.5.3.21
   2 H+ + N-(Carboxyaminomethyl)urea <=> CO2 + N-(Aminomethyl)urea  (cytosol_0)
   Genes: ABE33342.1 or ABE31037.1 or ABE37180.1 or ABE32364.1

266. succinate dehyrdogenase
   FADH2 + Ubiquinone-8 => FAD + H+ + Ubiquinol-8  (cytosol_0)
   Genes: (ABE33102.1 and ABE33103.1) or ABE33100.1 or ABE33101.1

267. 1-tetradecanoyl-sn-glycerol 3-phosphate O-acyltransferase (n-C14:0), EC 2.3.1.51
   H+ + Myristoyl-ACP + 1-tetradecanoyl-sn-glycerol 3-phosphate => ACP + 1,2-ditetradecanoyl-sn-glycerol 3-phosphate  (cytosol_0)
   Genes: ABE34932.1

268. rxn03463, EC 2.4.99.8
   CMP-N-acetylneuraminate + GT1a <=> CMP + H+ + GQ1  (cytosol_0)
   Genes: ABE33167.1

269. Acylneuraminyl hydrolase, EC 3.2.1.18
   Neu5Ac + GT1b <=> H2O + GQ1  (cytosol_0)
   Genes: ABE33903.1

270. 17-O-acetylajmaline O-acetylhydrolase, EC 3.1.1.80
   H2O + 17-O-Acetylajmaline <=> Acetate + H+ + Ajmaline  (cytosol_0)
   Genes: ABE31185.1

271. citrate oxaloacetate lyase forming acetate from the pro S carboxymethyl group of citrate, EC 4.1.3.6
   Citrate <=> Acetate + Oxaloacetate  (cytosol_0)
   Genes: ABE34965.1

272. 2-Acetyl-1-alkyl-sn-glycerol acetylhydrolase, EC 3.1.1.71
   H2O + 1-Alkyl-2-acetyl-sn-glycerol <=> Acetate + H+ + 1-Alkyl-sn-glycerol  (cytosol_0)
   Genes: ABE29712.1 or ABE33149.1

273. acetylacetone:oxygen oxidoreductase, EC 1.13.11.50
   O2 + Acetylacetone <=> Acetate + H+ + 2-Oxopropanal  (cytosol_0)
   Genes: ABE30098.1

274. ATP:nucleoside-phosphate phosphotransferase, EC 2.7.4.4
   ATP + Nucleoside phosphate <=> ADP + NDP  (cytosol_0)
   Genes: ABE32040.1

275. Tetrahydroxypteridine lyase (isomerizing), EC 5.5.1.3
   Tetrahydroxypteridine <=> H+ + Xanthine-8-carboxylate  (cytosol_0)
   Genes: ABE31817.1

276. diacylglycerol kinase (n-C14:1), EC 2.7.1.107
   ATP + 1,2-Diacyl-sn-glycerol ditetradec-7-enoyl <=> ADP + 1,2-ditetradec-7-enoyl-sn-glycerol 3-phosphate  (cytosol_0)
   Genes: ABE29744.1

277. CDP-diacylglycerol synthetase (n-C14:1), EC 2.7.7.41
   CTP + 1,2-ditetradec-7-enoyl-sn-glycerol 3-phosphate <=> PPi + H+ + CDP-1,2-ditetradec-7-enoylglycerol  (cytosol_0)
   Genes: ABE31268.1

278. CDP-Diacylglycerol pyrophostatase (n-C14:1), EC 3.6.1.26
   H2O + CDP-1,2-ditetradec-7-enoylglycerol => CMP + H+ + 1,2-ditetradec-7-enoyl-sn-glycerol 3-phosphate  (cytosol_0)
   Genes: ABE34944.1

279. Phosphatidylserine syntase (n-C14:1), EC 2.7.8.8
   L-Serine + CDP-1,2-ditetradec-7-enoylglycerol => CMP + 2 H+ + phosphatidylserine ditetradec-7-enoyl  (cytosol_0)
   Genes: ABE29755.1

280. Phosphatidylserine decarboxylase (n-C14:1), EC 4.1.1.65
   2 H+ + phosphatidylserine ditetradec-7-enoyl <=> CO2 + phosphatidylethanolamine ditetradec-7-enoyl  (cytosol_0)
   Genes: ABE36002.1 or ABE29754.1

281. Formate:dihydrofolate ligase (ADP-forming), EC 6.3.4.17
   ATP + Formate + Dihydrofolate <=> ADP + Phosphate + 10-Formyldihydrofolate  (cytosol_0)
   Genes: ABE28593.1

282. O3 acetyl L serine thiosulfate 2 amino 2 carboxyethyltransferase reducing L cysteine forming, EC 2.5.1.47, 2.5.1.49
   H2S2O3 + O-Acetyl-L-serine + trdrd => Acetate + H+ + Sulfite + L-Cysteine + trdox  (cytosol_0)
   Genes: ABE36165.1

283. D-O-Phosphoserine phosphohydrolase, EC 3.1.3.3
   H2O + D-O-Phosphoserine => Phosphate + D-Serine  (cytosol_0)
   Genes: ABE33502.1

284. 1-(4-Hydroxyphenyl)-2-(methylamino)ethanol hydro-lyase, EC 4.2.1.88
   1-(4-Hydroxyphenyl)-2-(methylamino)ethanol <=> Methanamine + 4-Hydroxyphenylacetaldehyde  (cytosol_0)
   Genes: ABE32884.1

285. N-Methyl-2-oxoglutaramate methylamidohydrolase, EC 3.5.1.36
   H2O + N-Methyl-2-oxoglutaramate <=> 2-Oxoglutarate + Methanamine  (cytosol_0)
   Genes: ABE34896.1

286. 2 oxoglutarate dihydrolipoyllysine residue succinyltransferase lipoyllysine 2 oxidoreductase decarboxylating acceptor succinylating, EC 1.2.4.2
   2-Oxoglutarate + H+ + Lipoamide <=> CO2 + S-Succinyldihydrolipoamide  (cytosol_0)
   Genes: ABE33615.1

287. N-Methylhexanamide amidohydrolase, EC 3.5.1.39
   H2O + N-Methylhexanamide <=> Methanamine + Hexanoate  (cytosol_0)
   Genes: ABE32379.1 or ABE36089.1

288. rxn02687, EC 1.1.1.379, 1.2.1.-
   NAD + (R)-Mandelate <=> NADH + H+ + Benzoylformate  (cytosol_0)
   Genes: ABE33110.1

289. 2-Aryl-2-methylmalonate carboxy-lyase, EC 4.1.1.76
   H+ + 2-Aryl-2-methylmalonate <=> CO2 + 2-Arylpropionate  (cytosol_0)
   Genes: ABE33236.1

290. reduced riboflavin NAD plus oxidoreductase, EC 1.5.1.30, 1.5.1.41
   NADH + 2 H+ + Riboflavin <=> NAD + Reduced riboflavin  (cytosol_0)
   Genes: ABE31419.1

291. NAD kinase (dTTP), EC 2.7.1.23
   NAD + TTP <=> NADP + H+ + dTDP  (cytosol_0)
   Genes: ABE29032.1

292. methionyl aminopeptidase
   H2O + gly-pro-L => Glycine + L-Proline  (cytosol_0)
   Genes: (ABE35677.1 or ABE29558.1 or ABE31275.1) or ABE29350.1 or ABE34544.1 or ABE32023.1 or ABE32100.1 or ABE32100.1